One subsystem of 1359162.3 (emmamglass/PATHGENN), a genome-scale metabolic model of Anaplasma phagocytophilum str. Webster: 6 reactions and 3 genes.
The model file names no subsystems; reactions are grouped by the subsystem or pathway that their identifiers have in BiGG, VMH, KEGG or MetaCyc, so a group may be only a fragment of its pathway.
Gene identifiers with a prefix, such as halc:EY643_07630, appear to be sequence matches in KEGG and can belong to other species.

1. Tryptamine:Oxygen Oxidoreductase(Deaminating), EC 1.4.3.22, 1.4.3.4, 1.4.3.6
   Tryptamine + H2O + O2 => H2O2 + Indoleacetaldehyde + NH3  (cytosol)
   Genes: halc:EY643_07630

2. Serotonin Oxidase, EC 1.4.3.4
   Serotonin + H2O + O2 => 5-Hydroxyindoleacetaldehyde + NH3 + H2O2  (cytosol)
   Genes: halc:EY643_07630

3. 3-Hydroxykynurenamine:Oxygen Oxidoreductase(Deaminating)(Flavin-Containing), EC 1.4.3.4
   3-Hydroxykynurenamine + O2 => Quinoline-4,8-diol + NH3 + H2O2  (cytosol)
   Genes: halc:EY643_07630

4. 5-Hydroxykynurenamine:Oxygen Oxidoreductase(Deaminating)(Flavin-Containing), EC 1.4.3.4
   5-Hydroxykynurenamine + O2 => Quinoline-4,6-diol + NH3 + H2O2  (cytosol)
   Genes: halc:EY643_07630

5. 2-Oxoadipate Dehydrogenase Complex, EC 1.2.4.2, 1.8.1.4, 2.3.1.61
   2-Oxoadipate + NAD + CoA <=> Glutaryl-CoA + NADH + CO2  (cytosol)
   Genes: apd:YYY_03975

6. Indole Acetamide Hydrolase, EC 3.5.1.4
   Indole-3-acetamide + H2O => Indoleacetate + NH3  (cytosol)
   Genes: lagg:B0E33_10030

Subsystem: Tryptophan metabolism